Cardiolipin Biosynthesis CL(13:0/a-15:0/16:0/17:0) (PW272628)

Organism: Mus musculus
Category: Metabolic
Propagated by homology from PW198138

Description
Cardiolipin (CL) is an important component of the inner mitochondrial membrane where it constitutes about 20% of the total lipid composition. It is essential for the optimal function of numerous enzymes that are involved in mitochondrial energy metabolism (Wikipedia). Cardiolipin biosynthesis occurs mainly in the mitochondria, but there also exists an alternative synthesis route for CDP-diacylglycerol that takes place in the endoplasmic reticulum. This second route may supplement this pathway. All membrane-localized enzymes are coloured dark green in the image. First, dihydroxyacetone phosphate (or glycerone phosphate) from glycolysis is used by the cytosolic enzyme glycerol-3-phosphate dehydrogenase [NAD(+)] to synthesize sn-glycerol 3-phosphate. Second, the mitochondrial outer membrane enzyme glycerol-3-phosphate acyltransferase esterifies an acyl-group to the sn-1 position of sn-glycerol 3-phosphate to form 1-acyl-sn-glycerol 3-phosphate (lysophosphatidic acid or LPA). Third, the enzyme 1-acyl-sn-glycerol-3-phosphate acyltransferase converts LPA into phosphatidic acid (PA or 1,2-diacyl-sn-glycerol 3-phosphate) by esterifying an acyl-group to the sn-2 position of the glycerol backbone. PA is then transferred to the inner mitochondrial membrane to continue cardiolipin synthesis. Fourth, magnesium-dependent phosphatidate cytidylyltransferase catalyzes the conversion of PA into CDP-diacylglycerol. Fifth, CDP-diacylglycerol--glycerol-3-phosphate 3-phosphatidyltransferase synthesizes phosphatidylglycerophosphate (PGP). Sixth, phosphatidylglycerophosphatase and protein-tyrosine phosphatase dephosphorylates PGP to form phosphatidylglycerol (PG). Last, cardiolipin synthase catalyzes the synthesis of cardiolipin by transferring a phosphatidyl group from a second CDP-diacylglycerol to PG. It requires a divalent metal cation cofactor.

Proteins
Glycerol-3-phosphate dehydrogenase [NAD(+)], cytoplasmic (Gpd1, P13707); Glycerol-3-phosphate dehydrogenase [NAD(+)], cytoplasmic (Gpd1, Q5DTS5); 1-Acyl-sn-glycerol-3-phosphate acyltransferase epsilon (Agpat5, Q9D1E8); 1-acyl-sn-glycerol-3-phosphate acyltransferase epsilon (Agpat5, Q8CGN6); Phosphatidate cytidylyltransferase 2 (Cds2, Q99L43); Phosphatidate cytidylyltransferase 2 (Cds2, Q6NSU1); CDP-diacylglycerol--glycerol-3-phosphate 3-phosphatidyltransferase, mitochondrial (Pgs1, Q8BHF7); CDP-diacylglycerol--glycerol-3-phosphate 3-phosphatidyltransferase, mitochondrial (Pgs1, Q8R4R7); Phosphatidylglycerophosphatase and protein-tyrosine phosphatase 1 (Ptpmt1, Q66GT5); Phosphatidylglycerophosphatase and protein-tyrosine phosphatase 1 (Ptpmt1, Q9D622); Glycerol-3-phosphate acyltransferase; Cardiolipin synthase

Genes in the diagram
Gpam, Crls1

Metabolites
Anteisopentadecanoyl-CoA; Coenzyme A; Cytidine monophosphate; Cytidine triphosphate; Dihydroxyacetone phosphate; Glycerol 3-phosphate; Hydrogen Ion; NAD; NADH; PG(16:0/16:0); Phosphate; Pyrophosphate; Tridecanoyl-CoA; Water

Reactions among these elements
1. Dihydroxyacetone phosphate + NADH => Glycerol 3-phosphate + NAD; catalysed by Glycerol-3-phosphate dehydrogenase [NAD(+)], cytoplasmic (Gpd1)